iKS1317 (SysBioChalmers/Sco-GEM): Reactions with no subsystem (part 2 of 3)
Organism: Streptomyces coelicolor A3(2)
310 reactions and 161 genes.

82. acylphosphatase (ante-iso-C15:0) (APHai150), EC 3.6.1.7
   Ante-isopentadecanoyl-phosphate (ante-iso-C15:0) + H2O → Ante-isopentadecanoate (ante-iso-C15:0) + 2 H+ + Phosphate  (cytoplasm)
   Genes: SC7A1.20 [SCO5576]

83. Triacylglycerol synthase (ante-iso-C15:0) (TAGSai150), EC 2.3.1.20
   1,2-Diacyl-sn-glycerol (diante-isopentadecanoyl, ante-iso-C15:0) + Ante-isopentadecanoyl-ACP (ante-iso-C15:0ACP) → acyl carrier protein + Triacylglycerol (triante-isopentadecanoyl, ante-iso-C15:0)  (cytoplasm)

84. enoyl-[acyl-carrier-protein] reductase (NADPH) (ante-iso-C15:0) (EARai150y), EC 1.3.1.10
   H+ + Nicotinamide adenine dinucleotide phosphate - reduced + trans-ante-isopentadec-2-enoyl-[acyl-carrier protein] → Ante-isopentadecanoyl-ACP (ante-iso-C15:0ACP) + Nicotinamide adenine dinucleotide phosphate  (cytoplasm)
   Genes: SCO1814

85. enoyl-[acyl-carrier-protein] reductase (NADPH) (ante-iso-C13:0) (EARai130y), EC 1.3.1.10
   H+ + Nicotinamide adenine dinucleotide phosphate - reduced + trans-ante-isotridec-2-enoyl-[acyl-carrier protein] → Ante-isotridecanoyl-ACP (ante-iso-C13:0ACP) + Nicotinamide adenine dinucleotide phosphate  (cytoplasm)
   Genes: SCO1814

86. enoyl-[acyl-carrier-protein] reductase (NADPH) (ante-iso-C11:0) (EARai110y), EC 1.3.1.10
   H+ + Nicotinamide adenine dinucleotide phosphate - reduced + trans-ante-isoundec-2-enoyl-[acyl-carrier protein] → Ante-isoundecanoyl-ACP (ante-iso-C11:0ACP) + Nicotinamide adenine dinucleotide phosphate  (cytoplasm)
   Genes: SCO1814

87. enoyl-[acyl-carrier-protein] reductase (NADPH) (ante-iso-C9:0) (EARai90y), EC 1.3.1.10
   H+ + Nicotinamide adenine dinucleotide phosphate - reduced + trans-ante-isonon-2-enoyl-[acyl-carrier protein] → Ante-isononanoyl-ACP (ante-iso-C9:0ACP) + Nicotinamide adenine dinucleotide phosphate  (cytoplasm)
   Genes: SCO1814

88. enoyl-[acyl-carrier-protein] reductase (NADPH) (ante-iso-C7:0) (EARai70y), EC 1.3.1.10
   H+ + Nicotinamide adenine dinucleotide phosphate - reduced + trans-ante-isohep-2-enoyl-[acyl-carrier protein] → Ante-isoheptanoyl-ACP (ante-iso-C7:0ACP) + Nicotinamide adenine dinucleotide phosphate  (cytoplasm)
   Genes: SCO1814

89. germicidine synthase (germicidin B) (GERMB)
   3-Oxoante-isoheptanoyl-[acyl-carrier protein] + H+ + (S)-Methylmalonyl-CoA → acyl carrier protein + CO2 + Coenzyme A + germicidin B  (cytoplasm)
   Genes: SC2H12.20c [SCO7221]

90. germicidine synthase (germicidin C) (GERMC)
   3-Oxoante-isoheptanoyl-[acyl-carrier protein] + (2S)-ethylmalonyl-CoA + H+ → acyl carrier protein + CO2 + Coenzyme A + germicidin C  (cytoplasm)
   Genes: SC2H12.20c [SCO7221]

91. 3-oxoacyl-[acyl-carrier-protein] synthase (iso-C6:0) (3OASi60), EC 2.3.1.179
   H+ + Isobutyryl-ACP (iso-C4:0ACP) + Malonyl-[acyl-carrier protein] → 3-Oxoisohexanoyl-[acyl-carrier protein] + acyl carrier protein + CO2  (cytoplasm)
   Genes: SCO0548 or SCO2390 or SCO1266 or SCO3248

92. 3-oxoacyl-[acyl-carrier-protein] reductase (iso-C6:0) (3OARi60), EC 1.1.1.100
   3-Oxoisohexanoyl-[acyl-carrier protein] + H+ + Nicotinamide adenine dinucleotide phosphate - reduced ⇌ (R)-3-Hydroxyisohexanoyl-[acyl-carrier protein] + Nicotinamide adenine dinucleotide phosphate  (cytoplasm)
   Genes: fabG [SCO0330] or fabG [SCO1345] or SCO1346 or SCO1815 or SCI8.16 [SCO1831] or SCO3502 or fabG [SCO4501] or SCD31.06 [SCO4681] or SCO6264 or SCO7266

93. 3-hydroxyacyl-[acyl-carrier-protein] dehydratase (iso-C6:0) (3HADi60), EC 4.2.1.58
   (R)-3-Hydroxyisohexanoyl-[acyl-carrier protein] → H2O + trans-isohex-2-enoyl-[acyl-carrier protein]  (cytoplasm)

94. enoyl-[acyl-carrier-protein] reductase (NADH) (iso-C6:0) (EARi60x), EC 1.3.1.9
   H+ + Nicotinamide adenine dinucleotide - reduced + trans-isohex-2-enoyl-[acyl-carrier protein] → Isohexanoyl-ACP (iso-C6:0ACP) + Nicotinamide adenine dinucleotide  (cytoplasm)
   Genes: SCO1814

95. 3-oxoacyl-[acyl-carrier-protein] synthase (iso-C8:0) (3OASi80), EC 2.3.1.179
   H+ + Isohexanoyl-ACP (iso-C6:0ACP) + Malonyl-[acyl-carrier protein] → 3-Oxoisooctanoyl-[acyl-carrier protein] + acyl carrier protein + CO2  (cytoplasm)
   Genes: SCO0548 or SCO2390 or SCO1266 or SCO3248

96. 3-oxoacyl-[acyl-carrier-protein] reductase (iso-C8:0) (3OARi80), EC 1.1.1.100
   3-Oxoisooctanoyl-[acyl-carrier protein] + H+ + Nicotinamide adenine dinucleotide phosphate - reduced ⇌ (R)-3-Hydroxyisooctanoyl-[acyl-carrier protein] + Nicotinamide adenine dinucleotide phosphate  (cytoplasm)
   Genes: fabG [SCO0330] or fabG [SCO1345] or SCO1346 or SCO1815 or SCI8.16 [SCO1831] or SCO3502 or fabG [SCO4501] or SCD31.06 [SCO4681] or SCO6264 or SCO7266

97. 3-hydroxyacyl-[acyl-carrier-protein] dehydratase (iso-C8:0) (3HADi80), EC 4.2.1.58
   (R)-3-Hydroxyisooctanoyl-[acyl-carrier protein] → H2O + trans-isooct-2-enoyl-[acyl-carrier protein]  (cytoplasm)

98. enoyl-[acyl-carrier-protein] reductase (NADH) (iso-C8:0) (EARi80x), EC 1.3.1.9
   H+ + Nicotinamide adenine dinucleotide - reduced + trans-isooct-2-enoyl-[acyl-carrier protein] → Isooctanoyl-ACP (iso-C8:0ACP) + Nicotinamide adenine dinucleotide  (cytoplasm)
   Genes: SCO1814

99. 3-oxoacyl-[acyl-carrier-protein] synthase (iso-C10:0) (3OASi100), EC 2.3.1.179
   H+ + Isooctanoyl-ACP (iso-C8:0ACP) + Malonyl-[acyl-carrier protein] → 3-Oxoisodecanoyl-[acyl-carrier protein] + acyl carrier protein + CO2  (cytoplasm)
   Genes: SCO0548 or SCO2390 or SCO1266 or SCO3248

100. 3-oxoacyl-[acyl-carrier-protein] reductase (iso-C10:0) (3OARi100), EC 1.1.1.100
   3-Oxoisodecanoyl-[acyl-carrier protein] + H+ + Nicotinamide adenine dinucleotide phosphate - reduced ⇌ (R)-3-Hydroxyisodecanoyl-[acyl-carrier protein] + Nicotinamide adenine dinucleotide phosphate  (cytoplasm)
   Genes: fabG [SCO0330] or fabG [SCO1345] or SCO1346 or SCO1815 or SCI8.16 [SCO1831] or SCO3502 or fabG [SCO4501] or SCD31.06 [SCO4681] or SCO6264 or SCO7266

101. 3-hydroxyacyl-[acyl-carrier-protein] dehydratase (iso-C10:0) (3HADi100), EC 4.2.1.58
   (R)-3-Hydroxyisodecanoyl-[acyl-carrier protein] → H2O + trans-isodec-2-enoyl-[acyl-carrier protein]  (cytoplasm)

102. enoyl-[acyl-carrier-protein] reductase (NADH) (iso-C10:0) (EARi100x), EC 1.3.1.9
   H+ + Nicotinamide adenine dinucleotide - reduced + trans-isodec-2-enoyl-[acyl-carrier protein] → Isodecanoyl-ACP (iso-C10:0ACP) + Nicotinamide adenine dinucleotide  (cytoplasm)
   Genes: SCO1814

103. 3-oxoacyl-[acyl-carrier-protein] synthase (iso-C12:0) (3OASi120), EC 2.3.1.179
   H+ + Isodecanoyl-ACP (iso-C10:0ACP) + Malonyl-[acyl-carrier protein] → 3-Oxoisododecanoyl-[acyl-carrier protein] + acyl carrier protein + CO2  (cytoplasm)
   Genes: SCO0548 or SCO2390 or SCO1266 or SCO3248

104. 3-oxoacyl-[acyl-carrier-protein] reductase (iso-C12:0) (3OARi120), EC 1.1.1.100
   3-Oxoisododecanoyl-[acyl-carrier protein] + H+ + Nicotinamide adenine dinucleotide phosphate - reduced ⇌ (R)-3-Hydroxyisododecanoyl-[acyl-carrier protein] + Nicotinamide adenine dinucleotide phosphate  (cytoplasm)
   Genes: fabG [SCO0330] or fabG [SCO1345] or SCO1346 or SCO1815 or SCI8.16 [SCO1831] or SCO3502 or fabG [SCO4501] or SCD31.06 [SCO4681] or SCO6264 or SCO7266

105. 3-hydroxyacyl-[acyl-carrier-protein] dehydratase (iso-C12:0) (3HADi120), EC 4.2.1.58
   (R)-3-Hydroxyisododecanoyl-[acyl-carrier protein] → H2O + trans-isododec-2-enoyl-[acyl-carrier protein]  (cytoplasm)

106. enoyl-[acyl-carrier-protein] reductase (NADH) (iso-C12:0) (EARi120x), EC 1.3.1.9
   H+ + Nicotinamide adenine dinucleotide - reduced + trans-isododec-2-enoyl-[acyl-carrier protein] → Isododecanoyl-ACP (iso-C12:0ACP) + Nicotinamide adenine dinucleotide  (cytoplasm)
   Genes: SCO1814

107. 3-oxoacyl-[acyl-carrier-protein] synthase (iso-C14:0) (3OASi140), EC 2.3.1.179
   H+ + Isododecanoyl-ACP (iso-C12:0ACP) + Malonyl-[acyl-carrier protein] → 3-Oxoisotetradecanoyl-[acyl-carrier protein] + acyl carrier protein + CO2  (cytoplasm)
   Genes: SCO0548 or SCO2390 or SCO1266 or SCO3248

108. 3-oxoacyl-[acyl-carrier-protein] reductase (iso-C14:0) (3OARi140), EC 1.1.1.100
   3-Oxoisotetradecanoyl-[acyl-carrier protein] + H+ + Nicotinamide adenine dinucleotide phosphate - reduced ⇌ (R)-3-Hydroxyisotetradecanoyl-[acyl-carrier protein] + Nicotinamide adenine dinucleotide phosphate  (cytoplasm)
   Genes: fabG [SCO0330] or fabG [SCO1345] or SCO1346 or SCO1815 or SCI8.16 [SCO1831] or SCO3502 or fabG [SCO4501] or SCD31.06 [SCO4681] or SCO6264 or SCO7266

109. 3-hydroxyacyl-[acyl-carrier-protein] dehydratase (iso-C14:0) (3HADi140), EC 4.2.1.58
   (R)-3-Hydroxyisotetradecanoyl-[acyl-carrier protein] → H2O + trans-isoetradec-2-enoyl-[acyl-carrier protein]  (cytoplasm)

110. enoyl-[acyl-carrier-protein] reductase (NADH) (iso-C14:0) (EARi140x), EC 1.3.1.9
   H+ + Nicotinamide adenine dinucleotide - reduced + trans-isoetradec-2-enoyl-[acyl-carrier protein] → Isomyristoyl-ACP (iso-C14:0ACP) + Nicotinamide adenine dinucleotide  (cytoplasm)
   Genes: SCO1814

111. 3-oxoacyl-[acyl-carrier-protein] synthase (iso-C16:0) (3OASi160), EC 2.3.1.179
   H+ + Isomyristoyl-ACP (iso-C14:0ACP) + Malonyl-[acyl-carrier protein] → 3-Oxoisohexadecanoyl-[acyl-carrier protein] + acyl carrier protein + CO2  (cytoplasm)
   Genes: SCO0548 or SCO2390 or SCO1266 or SCO3248

112. 3-oxoacyl-[acyl-carrier-protein] reductase (iso-C16:0) (3OARi160), EC 1.1.1.100
   3-Oxoisohexadecanoyl-[acyl-carrier protein] + H+ + Nicotinamide adenine dinucleotide phosphate - reduced ⇌ R-3-hydroxyisopalmitoyl-[acyl-carrier protein] + Nicotinamide adenine dinucleotide phosphate  (cytoplasm)
   Genes: fabG [SCO0330] or fabG [SCO1345] or SCO1346 or SCO1815 or SCI8.16 [SCO1831] or SCO3502 or fabG [SCO4501] or SCD31.06 [SCO4681] or SCO6264 or SCO7266

113. 3-hydroxyacyl-[acyl-carrier-protein] dehydratase (iso-C16:0) (3HADi160), EC 4.2.1.58
   R-3-hydroxyisopalmitoyl-[acyl-carrier protein] → H2O + trans-isohexadec-2-enoyl-[acyl-carrier protein]  (cytoplasm)

114. enoyl-[acyl-carrier-protein] reductase (NADH) (iso-C16:0) (EARi160x), EC 1.3.1.9
   H+ + Nicotinamide adenine dinucleotide - reduced + trans-isohexadec-2-enoyl-[acyl-carrier protein] → Isopalmitoyl-ACP (iso-C16:0ACP) + Nicotinamide adenine dinucleotide  (cytoplasm)
   Genes: SCO1814

115. 3-oxoacyl-[acyl-carrier-protein] synthase (iso-C18:0) (3OASi180), EC 2.3.1.179
   H+ + Isopalmitoyl-ACP (iso-C16:0ACP) + Malonyl-[acyl-carrier protein] → 3-Oxoisooctadecanoyl-[acyl-carrier protein] + acyl carrier protein + CO2  (cytoplasm)
   Genes: SCO0548 or SCO2390 or SCO1266 or SCO3248

116. 3-oxoacyl-[acyl-carrier-protein] reductase (iso-C18:0) (3OARi180), EC 1.1.1.100
   3-Oxoisooctadecanoyl-[acyl-carrier protein] + H+ + Nicotinamide adenine dinucleotide phosphate - reduced ⇌ (R)-3-Hydroxyisooctadecanoyl-[acyl-carrier protein] + Nicotinamide adenine dinucleotide phosphate  (cytoplasm)
   Genes: fabG [SCO0330] or fabG [SCO1345] or SCO1346 or SCO1815 or SCI8.16 [SCO1831] or SCO3502 or fabG [SCO4501] or SCD31.06 [SCO4681] or SCO6264 or SCO7266

117. 3-hydroxyacyl-[acyl-carrier-protein] dehydratase (iso-C18:0) (3HADi180), EC 4.2.1.58
   (R)-3-Hydroxyisooctadecanoyl-[acyl-carrier protein] → H2O + trans-isooctadec-2-enoyl-[acyl-carrier protein]  (cytoplasm)

118. enoyl-[acyl-carrier-protein] reductase (NADH) (iso-C18:0) (EARi180x), EC 1.3.1.9
   H+ + Nicotinamide adenine dinucleotide - reduced + trans-isooctadec-2-enoyl-[acyl-carrier protein] → Isooctadecanoyl-ACP (iso-C18:0ACP) + Nicotinamide adenine dinucleotide  (cytoplasm)
   Genes: SCO1814

119. acyl-(acyl carrier protein):phosphate acyltransferase (iso-C18:0) (ACPPATi180)
   H+ + Isooctadecanoyl-ACP (iso-C18:0ACP) + Phosphate → acyl carrier protein + Isooctadecanoyl-phosphate (n-C18:0)  (cytoplasm)

120. acyl-phosphate:glycerol-3-phosphate acyltransferase (iso-C18:0) (APG3PATi180)
   Glycerol 3-phosphate + Isooctadecanoyl-phosphate (n-C18:0) → 1-isooctadecanoyl-sn-glycerol 3-phosphate + H+ + Phosphate  (cytoplasm)

121. 1-octadecanoyl-sn-glycerol 3-phosphate O-acyltransferase (iso-C18:0) (AGPATi180), EC 2.3.1.51
   1-isooctadecanoyl-sn-glycerol 3-phosphate + Isooctadecanoyl-ACP (iso-C18:0ACP) → acyl carrier protein + 1,2-diisooctadecanoyl-sn-glycerol 3-phosphate  (cytoplasm)
   Genes: SCM10.08c [SCO0920] or 2SCG4.01 [SCO1085] or 2SCG1.03 [SCO1228] or SCL24.02 [SCO1566] or 2SCI34.12c [SCO1759] or SC6E10.16c [SCO2122]

122. acylphosphatase (iso-C18:0) (APHi180), EC 3.6.1.7
   H2O + Isooctadecanoyl-phosphate (n-C18:0) → 2 H+ + Isooctadecanoate (n-C18:0) + Phosphate  (cytoplasm)
   Genes: SC7A1.20 [SCO5576]

123. Triacylglycerol synthase (iso-C18:0) (TAGSi180), EC 2.3.1.20
   1,2-Diacyl-sn-glycerol (diisooctadecanoyl, iso-C18:0) + Isooctadecanoyl-ACP (iso-C18:0ACP) → acyl carrier protein + Triacylglycerol (triisooctadecanoyl, iso-C18:0)  (cytoplasm)

124. enoyl-[acyl-carrier-protein] reductase (NADPH) (iso-C18:0) (EARi180y), EC 1.3.1.10
   H+ + Nicotinamide adenine dinucleotide phosphate - reduced + trans-isooctadec-2-enoyl-[acyl-carrier protein] → Isooctadecanoyl-ACP (iso-C18:0ACP) + Nicotinamide adenine dinucleotide phosphate  (cytoplasm)
   Genes: SCO1814

125. acyl-(acyl carrier protein):phosphate acyltransferase (iso-C16:0) (ACPPATi160)
   H+ + Isopalmitoyl-ACP (iso-C16:0ACP) + Phosphate → acyl carrier protein + Isohexadecanoyl-phosphate (n-C16:0)  (cytoplasm)

126. acyl-phosphate:glycerol-3-phosphate acyltransferase (iso-C16:0) (APG3PATi160)
   Glycerol 3-phosphate + Isohexadecanoyl-phosphate (n-C16:0) → 1-isohexadecanoyl-sn-glycerol 3-phosphate + H+ + Phosphate  (cytoplasm)

127. 1-hexadecanoyl-sn-glycerol 3-phosphate O-acyltransferase (iso-C16:0) (AGPATi160), EC 2.3.1.51
   1-isohexadecanoyl-sn-glycerol 3-phosphate + Isopalmitoyl-ACP (iso-C16:0ACP) → acyl carrier protein + 1,2-diisohexadecanoyl-sn-glycerol 3-phosphate  (cytoplasm)
   Genes: SCM10.08c [SCO0920] or 2SCG4.01 [SCO1085] or 2SCG1.03 [SCO1228] or SCL24.02 [SCO1566] or 2SCI34.12c [SCO1759] or SC6E10.16c [SCO2122]

128. acylphosphatase (iso-C16:0) (APHi160), EC 3.6.1.7
   H2O + Isohexadecanoyl-phosphate (n-C16:0) → 2 H+ + Isohexadecanoate (n-C16:0) + Phosphate  (cytoplasm)
   Genes: SC7A1.20 [SCO5576]

129. Triacylglycerol synthase (iso-C16:0) (TAGSi160), EC 2.3.1.20
   1,2-Diacyl-sn-glycerol (diisohexadecanoyl, iso-C16:0) + Isopalmitoyl-ACP (iso-C16:0ACP) → acyl carrier protein + Triacylglycerol (triisohexadecanoyl, iso-C16:0)  (cytoplasm)

130. enoyl-[acyl-carrier-protein] reductase (NADPH) (iso-C16:0) (EARi160y), EC 1.3.1.10
   H+ + Nicotinamide adenine dinucleotide phosphate - reduced + trans-isohexadec-2-enoyl-[acyl-carrier protein] → Isopalmitoyl-ACP (iso-C16:0ACP) + Nicotinamide adenine dinucleotide phosphate  (cytoplasm)
   Genes: SCO1814

131. acyl-(acyl carrier protein):phosphate acyltransferase (iso-C14:0) (ACPPATi140)
   H+ + Isomyristoyl-ACP (iso-C14:0ACP) + Phosphate → acyl carrier protein + Isotetradecanoyl-phosphate (iso-C14:0)  (cytoplasm)

132. acyl-phosphate:glycerol-3-phosphate acyltransferase (iso-C14:0) (APG3PATi140)
   Glycerol 3-phosphate + Isotetradecanoyl-phosphate (iso-C14:0) → 1-isotetradecanoyl-sn-glycerol 3-phosphate + H+ + Phosphate  (cytoplasm)

133. 1-tetradecanoyl-sn-glycerol 3-phosphate O-acyltransferase (iso-C14:0) (AGPATi140), EC 2.3.1.51
   1-isotetradecanoyl-sn-glycerol 3-phosphate + Isomyristoyl-ACP (iso-C14:0ACP) → acyl carrier protein + 1,2-diisotetradecanoyl-sn-glycerol 3-phosphate  (cytoplasm)
   Genes: SCM10.08c [SCO0920] or 2SCG4.01 [SCO1085] or 2SCG1.03 [SCO1228] or SCL24.02 [SCO1566] or 2SCI34.12c [SCO1759] or SC6E10.16c [SCO2122]

134. acylphosphatase (iso-C14:0) (APHi140), EC 3.6.1.7
   H2O + Isotetradecanoyl-phosphate (iso-C14:0) → 2 H+ + Isotetradecanoate (iso-C14:0) + Phosphate  (cytoplasm)
   Genes: SC7A1.20 [SCO5576]

135. Triacylglycerol synthase (iso-C14:0) (TAGSi140), EC 2.3.1.20
   1,2-Diacyl-sn-glycerol (diisotetradecanoyl, iso-C14:0) + Isomyristoyl-ACP (iso-C14:0ACP) → acyl carrier protein + Triacylglycerol (triisotetradecanoyl, iso-C14:0)  (cytoplasm)

136. enoyl-[acyl-carrier-protein] reductase (NADPH) (iso-C14:0) (EARi140y), EC 1.3.1.10
   H+ + Nicotinamide adenine dinucleotide phosphate - reduced + trans-isoetradec-2-enoyl-[acyl-carrier protein] → Isomyristoyl-ACP (iso-C14:0ACP) + Nicotinamide adenine dinucleotide phosphate  (cytoplasm)
   Genes: SCO1814

137. enoyl-[acyl-carrier-protein] reductase (NADPH) (iso-C12:0) (EARi120y), EC 1.3.1.10
   H+ + Nicotinamide adenine dinucleotide phosphate - reduced + trans-isododec-2-enoyl-[acyl-carrier protein] → Isododecanoyl-ACP (iso-C12:0ACP) + Nicotinamide adenine dinucleotide phosphate  (cytoplasm)
   Genes: SCO1814

138. enoyl-[acyl-carrier-protein] reductase (NADPH) (iso-C10:0) (EARi100y), EC 1.3.1.10
   H+ + Nicotinamide adenine dinucleotide phosphate - reduced + trans-isodec-2-enoyl-[acyl-carrier protein] → Isodecanoyl-ACP (iso-C10:0ACP) + Nicotinamide adenine dinucleotide phosphate  (cytoplasm)
   Genes: SCO1814

139. enoyl-[acyl-carrier-protein] reductase (NADPH) (iso-C8:0) (EARi80y), EC 1.3.1.10
   H+ + Nicotinamide adenine dinucleotide phosphate - reduced + trans-isooct-2-enoyl-[acyl-carrier protein] → Isooctanoyl-ACP (iso-C8:0ACP) + Nicotinamide adenine dinucleotide phosphate  (cytoplasm)
   Genes: SCO1814

140. enoyl-[acyl-carrier-protein] reductase (NADPH) (iso-C6:0) (EARi60y), EC 1.3.1.10
   H+ + Nicotinamide adenine dinucleotide phosphate - reduced + trans-isohex-2-enoyl-[acyl-carrier protein] → Isohexanoyl-ACP (iso-C6:0ACP) + Nicotinamide adenine dinucleotide phosphate  (cytoplasm)
   Genes: SCO1814

141. germicidine synthase (germicidin A) (GERMA)
   3-Oxoisohexanoyl-[acyl-carrier protein] + (2S)-ethylmalonyl-CoA + H+ → acyl carrier protein + CO2 + Coenzyme A + germicidin A  (cytoplasm)
   Genes: SC2H12.20c [SCO7221]

142. germicidine synthase (germicidin D) (GERMD)
   3-Oxoisohexanoyl-[acyl-carrier protein] + H+ + (S)-Methylmalonyl-CoA → acyl carrier protein + CO2 + Coenzyme A + germicidin D  (cytoplasm)
   Genes: SC2H12.20c [SCO7221]

143. 3-oxoacyl-[acyl-carrier-protein] synthase (iso-C7:0) (3OASi70), EC 2.3.1.179
   H+ + Isovaleryl-ACP (iso-C5:0ACP) + Malonyl-[acyl-carrier protein] → 3-Oxoisoheptanoyl-[acyl-carrier protein] + acyl carrier protein + CO2  (cytoplasm)
   Genes: SCO0548 or SCO2390 or SCO1266 or SCO3248

144. 3-oxoacyl-[acyl-carrier-protein] reductase (iso-C7:0) (3OARi70), EC 1.1.1.100
   3-Oxoisoheptanoyl-[acyl-carrier protein] + H+ + Nicotinamide adenine dinucleotide phosphate - reduced ⇌ (R)-3-Hydroxyisoheptanoyl-[acyl-carrier protein] + Nicotinamide adenine dinucleotide phosphate  (cytoplasm)
   Genes: fabG [SCO0330] or fabG [SCO1345] or SCO1346 or SCO1815 or SCI8.16 [SCO1831] or SCO3502 or fabG [SCO4501] or SCD31.06 [SCO4681] or SCO6264 or SCO7266

145. 3-hydroxyacyl-[acyl-carrier-protein] dehydratase (iso-C7:0) (3HADi70), EC 4.2.1.58
   (R)-3-Hydroxyisoheptanoyl-[acyl-carrier protein] → H2O + trans-isohep-2-enoyl-[acyl-carrier protein]  (cytoplasm)

146. enoyl-[acyl-carrier-protein] reductase (NADH) (iso-C7:0) (EARi70x), EC 1.3.1.9
   H+ + Nicotinamide adenine dinucleotide - reduced + trans-isohep-2-enoyl-[acyl-carrier protein] → Isoheptanoyl-ACP (iso-C7:0ACP) + Nicotinamide adenine dinucleotide  (cytoplasm)
   Genes: SCO1814

147. 3-oxoacyl-[acyl-carrier-protein] synthase (iso-C9:0) (3OASi90), EC 2.3.1.179
   H+ + Isoheptanoyl-ACP (iso-C7:0ACP) + Malonyl-[acyl-carrier protein] → 3-Oxoisononanoyl-[acyl-carrier protein] + acyl carrier protein + CO2  (cytoplasm)
   Genes: SCO0548 or SCO2390 or SCO1266 or SCO3248

148. 3-oxoacyl-[acyl-carrier-protein] reductase (iso-C9:0) (3OARi90), EC 1.1.1.100
   3-Oxoisononanoyl-[acyl-carrier protein] + H+ + Nicotinamide adenine dinucleotide phosphate - reduced ⇌ (R)-3-Hydroxyisononanoyl-[acyl-carrier protein] + Nicotinamide adenine dinucleotide phosphate  (cytoplasm)
   Genes: fabG [SCO0330] or fabG [SCO1345] or SCO1346 or SCO1815 or SCI8.16 [SCO1831] or SCO3502 or fabG [SCO4501] or SCD31.06 [SCO4681] or SCO6264 or SCO7266

149. 3-hydroxyacyl-[acyl-carrier-protein] dehydratase (iso-C9:0) (3HADi90), EC 4.2.1.58
   (R)-3-Hydroxyisononanoyl-[acyl-carrier protein] → H2O + trans-isonon-2-enoyl-[acyl-carrier protein]  (cytoplasm)

150. enoyl-[acyl-carrier-protein] reductase (NADH) (iso-C9:0) (EARi90x), EC 1.3.1.9
   H+ + Nicotinamide adenine dinucleotide - reduced + trans-isonon-2-enoyl-[acyl-carrier protein] → Isononanoyl-ACP (iso-C9:0ACP) + Nicotinamide adenine dinucleotide  (cytoplasm)
   Genes: SCO1814

151. 3-oxoacyl-[acyl-carrier-protein] synthase (iso-C11:0) (3OASi110), EC 2.3.1.179
   H+ + Isononanoyl-ACP (iso-C9:0ACP) + Malonyl-[acyl-carrier protein] → 3-Oxoisoundecanoyl-[acyl-carrier protein] + acyl carrier protein + CO2  (cytoplasm)
   Genes: SCO0548 or SCO2390 or SCO1266 or SCO3248

152. 3-oxoacyl-[acyl-carrier-protein] reductase (iso-C11:0) (3OARi110), EC 1.1.1.100
   3-Oxoisoundecanoyl-[acyl-carrier protein] + H+ + Nicotinamide adenine dinucleotide phosphate - reduced ⇌ (R)-3-Hydroxyisoundecanoyl-[acyl-carrier protein] + Nicotinamide adenine dinucleotide phosphate  (cytoplasm)
   Genes: fabG [SCO0330] or fabG [SCO1345] or SCO1346 or SCO1815 or SCI8.16 [SCO1831] or SCO3502 or fabG [SCO4501] or SCD31.06 [SCO4681] or SCO6264 or SCO7266

153. 3-hydroxyacyl-[acyl-carrier-protein] dehydratase (iso-C11:0) (3HADi110), EC 4.2.1.58
   (R)-3-Hydroxyisoundecanoyl-[acyl-carrier protein] → H2O + trans-isoundec-2-enoyl-[acyl-carrier protein]  (cytoplasm)

154. enoyl-[acyl-carrier-protein] reductase (NADH) (iso-C11:0) (EARi110x), EC 1.3.1.9
   H+ + Nicotinamide adenine dinucleotide - reduced + trans-isoundec-2-enoyl-[acyl-carrier protein] → Isoundecanoyl-ACP (iso-C11:0ACP) + Nicotinamide adenine dinucleotide  (cytoplasm)
   Genes: SCO1814

155. 3-oxoacyl-[acyl-carrier-protein] synthase (iso-C13:0) (3OASi130), EC 2.3.1.179
   H+ + Isoundecanoyl-ACP (iso-C11:0ACP) + Malonyl-[acyl-carrier protein] → 3-Oxoisotridecanoyl-[acyl-carrier protein] + acyl carrier protein + CO2  (cytoplasm)
   Genes: SCO0548 or SCO2390 or SCO1266 or SCO3248

156. 3-oxoacyl-[acyl-carrier-protein] reductase (iso-C13:0) (3OARi130), EC 1.1.1.100
   3-Oxoisotridecanoyl-[acyl-carrier protein] + H+ + Nicotinamide adenine dinucleotide phosphate - reduced ⇌ (R)-3-Hydroxyisotridecanoyl-[acyl-carrier protein] + Nicotinamide adenine dinucleotide phosphate  (cytoplasm)
   Genes: fabG [SCO0330] or fabG [SCO1345] or SCO1346 or SCO1815 or SCI8.16 [SCO1831] or SCO3502 or fabG [SCO4501] or SCD31.06 [SCO4681] or SCO6264 or SCO7266

157. 3-hydroxyacyl-[acyl-carrier-protein] dehydratase (iso-C13:0) (3HADi130), EC 4.2.1.58
   (R)-3-Hydroxyisotridecanoyl-[acyl-carrier protein] → H2O + trans-isotridec-2-enoyl-[acyl-carrier protein]  (cytoplasm)

158. enoyl-[acyl-carrier-protein] reductase (NADH) (iso-C13:0) (EARi130x), EC 1.3.1.9
   H+ + Nicotinamide adenine dinucleotide - reduced + trans-isotridec-2-enoyl-[acyl-carrier protein] → Isotridecanoyl-ACP (iso-C13:0ACP) + Nicotinamide adenine dinucleotide  (cytoplasm)
   Genes: SCO1814

159. 3-oxoacyl-[acyl-carrier-protein] synthase (iso-C15:0) (3OASi150), EC 2.3.1.179
   H+ + Isotridecanoyl-ACP (iso-C13:0ACP) + Malonyl-[acyl-carrier protein] → 3-Oxoisopentadecanoyl-[acyl-carrier protein] + acyl carrier protein + CO2  (cytoplasm)
   Genes: SCO0548 or SCO2390 or SCO1266 or SCO3248

160. 3-oxoacyl-[acyl-carrier-protein] reductase (iso-C15:0) (3OARi150), EC 1.1.1.100
   3-Oxoisopentadecanoyl-[acyl-carrier protein] + H+ + Nicotinamide adenine dinucleotide phosphate - reduced ⇌ (R)-3-Hydroxyisopentadecanoyl-[acyl-carrier protein] + Nicotinamide adenine dinucleotide phosphate  (cytoplasm)
   Genes: fabG [SCO0330] or fabG [SCO1345] or SCO1346 or SCO1815 or SCI8.16 [SCO1831] or SCO3502 or fabG [SCO4501] or SCD31.06 [SCO4681] or SCO6264 or SCO7266

161. 3-hydroxyacyl-[acyl-carrier-protein] dehydratase (iso-C15:0) (3HADi150), EC 4.2.1.58
   (R)-3-Hydroxyisopentadecanoyl-[acyl-carrier protein] → H2O + trans-isopentadec-2-enoyl-[acyl-carrier protein]  (cytoplasm)

162. enoyl-[acyl-carrier-protein] reductase (NADH) (iso-C15:0) (EARi150x), EC 1.3.1.9
   H+ + Nicotinamide adenine dinucleotide - reduced + trans-isopentadec-2-enoyl-[acyl-carrier protein] → Isopentadecanoyl-ACP (iso-C15:0ACP) + Nicotinamide adenine dinucleotide  (cytoplasm)
   Genes: SCO1814

163. 3-oxoacyl-[acyl-carrier-protein] synthase (iso-C17:0) (3OASi170), EC 2.3.1.179
   H+ + Isopentadecanoyl-ACP (iso-C15:0ACP) + Malonyl-[acyl-carrier protein] → 3-Oxoisoheptadecanoyl-[acyl-carrier protein] + acyl carrier protein + CO2  (cytoplasm)
   Genes: SCO0548 or SCO2390 or SCO1266 or SCO3248

164. 3-oxoacyl-[acyl-carrier-protein] reductase (iso-C17:0) (3OARi170), EC 1.1.1.100
   3-Oxoisoheptadecanoyl-[acyl-carrier protein] + H+ + Nicotinamide adenine dinucleotide phosphate - reduced ⇌ (R)-3-Hydroxyisoheptadecanoyl-[acyl-carrier protein] + Nicotinamide adenine dinucleotide phosphate  (cytoplasm)
   Genes: fabG [SCO0330] or fabG [SCO1345] or SCO1346 or SCO1815 or SCI8.16 [SCO1831] or SCO3502 or fabG [SCO4501] or SCD31.06 [SCO4681] or SCO6264 or SCO7266

165. 3-hydroxyacyl-[acyl-carrier-protein] dehydratase (iso-C17:0) (3HADi170), EC 4.2.1.58
   (R)-3-Hydroxyisoheptadecanoyl-[acyl-carrier protein] → H2O + trans-isoheptadec-2-enoyl-[acyl-carrier protein]  (cytoplasm)

166. enoyl-[acyl-carrier-protein] reductase (NADH) (iso-C17:0) (EARi170x), EC 1.3.1.9
   H+ + Nicotinamide adenine dinucleotide - reduced + trans-isoheptadec-2-enoyl-[acyl-carrier protein] → Isoheptadecanoyl-ACP (iso-C17:0ACP) + Nicotinamide adenine dinucleotide  (cytoplasm)
   Genes: SCO1814

167. acyl-(acyl carrier protein):phosphate acyltransferase (iso-C17:0) (ACPPATi170)
   H+ + Isoheptadecanoyl-ACP (iso-C17:0ACP) + Phosphate → acyl carrier protein + Isoheptadecanoyl-phosphate (iso-C17:0)  (cytoplasm)

168. acyl-phosphate:glycerol-3-phosphate acyltransferase (iso-C17:0) (APG3PATi170)
   Glycerol 3-phosphate + Isoheptadecanoyl-phosphate (iso-C17:0) → 1-isoheptadecanoyl-sn-glycerol 3-phosphate + H+ + Phosphate  (cytoplasm)

169. 1-heptadecanoyl-sn-glycerol 3-phosphate O-acyltransferase (iso-C17:0) (AGPATi170), EC 2.3.1.51
   1-isoheptadecanoyl-sn-glycerol 3-phosphate + Isoheptadecanoyl-ACP (iso-C17:0ACP) → acyl carrier protein + 1,2-diisoheptadecanoyl-sn-glycerol 3-phosphate  (cytoplasm)
   Genes: SCM10.08c [SCO0920] or 2SCG4.01 [SCO1085] or 2SCG1.03 [SCO1228] or SCL24.02 [SCO1566] or 2SCI34.12c [SCO1759] or SC6E10.16c [SCO2122]

170. acylphosphatase (iso-C17:0) (APHi170), EC 3.6.1.7
   H2O + Isoheptadecanoyl-phosphate (iso-C17:0) → 2 H+ + Isoheptadecanoate (iso-C17:0) + Phosphate  (cytoplasm)
   Genes: SC7A1.20 [SCO5576]

171. Triacylglycerol synthase (iso-C17:0) (TAGSi170), EC 2.3.1.20
   1,2-Diacyl-sn-glycerol (diisoheptadecanoyl, iso-C17:0) + Isoheptadecanoyl-ACP (iso-C17:0ACP) → acyl carrier protein + Triacylglycerol (triisoheptadecanoyl, iso-C17:0)  (cytoplasm)

172. enoyl-[acyl-carrier-protein] reductase (NADPH) (iso-C17:0) (EARi170y), EC 1.3.1.10
   H+ + Nicotinamide adenine dinucleotide phosphate - reduced + trans-isoheptadec-2-enoyl-[acyl-carrier protein] → Isoheptadecanoyl-ACP (iso-C17:0ACP) + Nicotinamide adenine dinucleotide phosphate  (cytoplasm)
   Genes: SCO1814

173. acyl-(acyl carrier protein):phosphate acyltransferase (iso-C15:0) (ACPPATi150)
   H+ + Isopentadecanoyl-ACP (iso-C15:0ACP) + Phosphate → acyl carrier protein + Isopentadecanoyl-phosphate (iso-C15:0)  (cytoplasm)

174. acyl-phosphate:glycerol-3-phosphate acyltransferase (iso-C15:0) (APG3PATi150)
   Glycerol 3-phosphate + Isopentadecanoyl-phosphate (iso-C15:0) → 1-isopentadecanoyl-sn-glycerol 3-phosphate + H+ + Phosphate  (cytoplasm)

175. 1-pentadecanoyl-sn-glycerol 3-phosphate O-acyltransferase (iso-C15:0) (AGPATi150), EC 2.3.1.51
   1-isopentadecanoyl-sn-glycerol 3-phosphate + Isopentadecanoyl-ACP (iso-C15:0ACP) → acyl carrier protein + 1,2-diisopentadecanoyl-sn-glycerol 3-phosphate  (cytoplasm)
   Genes: SCM10.08c [SCO0920] or 2SCG4.01 [SCO1085] or 2SCG1.03 [SCO1228] or SCL24.02 [SCO1566] or 2SCI34.12c [SCO1759] or SC6E10.16c [SCO2122]

176. acylphosphatase (iso-C15:0) (APHi150), EC 3.6.1.7
   H2O + Isopentadecanoyl-phosphate (iso-C15:0) → 2 H+ + Isopentadecanoate (iso-C15:0) + Phosphate  (cytoplasm)
   Genes: SC7A1.20 [SCO5576]

177. Triacylglycerol synthase (iso-C15:0) (TAGSi150), EC 2.3.1.20
   1,2-Diacyl-sn-glycerol (diisopentadecanoyl, iso-C15:0) + Isopentadecanoyl-ACP (iso-C15:0ACP) → acyl carrier protein + Triacylglycerol (triisopentadecanoyl, iso-C15:0)  (cytoplasm)

178. enoyl-[acyl-carrier-protein] reductase (NADPH) (iso-C15:0) (EARi150y), EC 1.3.1.10
   H+ + Nicotinamide adenine dinucleotide phosphate - reduced + trans-isopentadec-2-enoyl-[acyl-carrier protein] → Isopentadecanoyl-ACP (iso-C15:0ACP) + Nicotinamide adenine dinucleotide phosphate  (cytoplasm)
   Genes: SCO1814

179. enoyl-[acyl-carrier-protein] reductase (NADPH) (iso-C13:0) (EARi130y), EC 1.3.1.10
   H+ + Nicotinamide adenine dinucleotide phosphate - reduced + trans-isotridec-2-enoyl-[acyl-carrier protein] → Isotridecanoyl-ACP (iso-C13:0ACP) + Nicotinamide adenine dinucleotide phosphate  (cytoplasm)
   Genes: SCO1814

180. enoyl-[acyl-carrier-protein] reductase (NADPH) (iso-C11:0) (EARi110y), EC 1.3.1.10
   H+ + Nicotinamide adenine dinucleotide phosphate - reduced + trans-isoundec-2-enoyl-[acyl-carrier protein] → Isoundecanoyl-ACP (iso-C11:0ACP) + Nicotinamide adenine dinucleotide phosphate  (cytoplasm)
   Genes: SCO1814

181. enoyl-[acyl-carrier-protein] reductase (NADPH) (iso-C9:0) (EARi90y), EC 1.3.1.10
   H+ + Nicotinamide adenine dinucleotide phosphate - reduced + trans-isonon-2-enoyl-[acyl-carrier protein] → Isononanoyl-ACP (iso-C9:0ACP) + Nicotinamide adenine dinucleotide phosphate  (cytoplasm)
   Genes: SCO1814

182. enoyl-[acyl-carrier-protein] reductase (NADPH) (iso-C7:0) (EARi70y), EC 1.3.1.10
   H+ + Nicotinamide adenine dinucleotide phosphate - reduced + trans-isohep-2-enoyl-[acyl-carrier protein] → Isoheptanoyl-ACP (iso-C7:0ACP) + Nicotinamide adenine dinucleotide phosphate  (cytoplasm)
   Genes: SCO1814